Phenylalanine, tyrosine and tryptophan biosynthesis in Bacillus subtilis subsp. subtilis str. 168
Subsystem of Bacillus_subtilis_subsp._subtilis_str._168_SEED_model (yw595/SEED), a genome-scale metabolic model of Bacillus subtilis subsp. subtilis str. 168. It holds 14 reactions and 15 genes.
The model file names no subsystems; reactions are grouped by the subsystem or pathway that their identifiers have in BiGG, VMH, KEGG or MetaCyc, so a group may be only a fragment of its pathway.

1. Shikimate:NADP+ 5-oxidoreductase, EC 1.1.1.282
   NADP + Shikimate <-> NADPH + H+ + 3-Dehydroshikimate  (cytosol)
   Genes: peg.2312

2. ATP:shikimate 3-phosphotransferase, EC 2.7.1.71
   ATP + Shikimate <-> ADP + 3-phosphoshikimate  (cytosol)
   Genes: aroK

3. Chorismate pyruvate-lyase (amino-accepting), EC 4.1.3.27
   L-Glutamine + Chorismate -> Pyruvate + L-Glutamate + H+ + Anthranilate  (cytosol)
   Genes: peg.2272 and trpG

4. N-(5-Phospho-D-ribosyl)anthranilate:pyrophosphate, EC 2.4.2.18
   Anthranilate + PRPP -> PPi + N-5-phosphoribosyl-anthranilate  (cytosol)
   Genes: peg.2271

5. N-(5-Phospho-beta-D-ribosyl)anthranilate ketol-isomerase, EC 5.3.1.24
   N-5-phosphoribosyl-anthranilate <-> 1-(2-carboxyphenylamino)-1-deoxyribulose 5-phosphate  (cytosol)
   Genes: peg.2269

6. 1-(2-Carboxyphenylamino)-1-deoxy-D-ribulose-5-phosphate, EC 4.1.1.48
   H+ + 1-(2-carboxyphenylamino)-1-deoxyribulose 5-phosphate -> H2O + CO2 + Indoleglycerol phosphate  (cytosol)
   Genes: peg.2270

7. (1S,2R)-1-C-(indol-3-yl)glycerol 3-phosphate, EC 4.2.1.20
   Indoleglycerol phosphate <-> Glyceraldehyde3-phosphate + indol  (cytosol)
   Genes: peg.2267

8. L-Serine hydro-lyase (adding indoleglycerol-phosphate), EC 4.2.1.122, 4.2.1.20
   L-Serine + indol <-> H2O + L-Tryptophan  (cytosol)
   Genes: peg.2268

9. Chorismate pyruvatemutase, EC 5.4.99.5
   Chorismate -> Prephenate  (cytosol)
   Genes: (peg.2273) or (peg.2978)

10. Prephenate:NAD+ oxidoreductase(decarboxylating), EC 1.3.1.43
   NAD + Prephenate -> NADH + CO2 + p-hydroxyphenylpyruvate  (cytosol)
   Genes: peg.2265

11. Prephenate hydro-lyase (decarboxylating), EC 4.2.1.91
   H+ + Prephenate -> H2O + CO2 + Phenylpyruvate  (cytosol)
   Genes: peg.2793

12. Phosphoenolpyruvate:D-erythrose-4-phosphate, EC 4.1.2.15
   H2O + Phosphoenolpyruvate + D-Erythrose4-phosphate -> Phosphate + H+ + DAHP  (cytosol)
   Genes: peg.2978

13. 2-Dehydro-3-deoxy-D-arabino-heptonate 7-phosphate phosphate-lyase, EC 4.2.3.4
   DAHP -> Phosphate + H+ + 5-Dehydroquinate  (cytosol)
   Genes: peg.2274

14. 3-Dehydroquinate hydro-lyase, EC 4.2.1.10
   5-Dehydroquinate -> H2O + 3-Dehydroshikimate  (cytosol)
   Genes: peg.3396